One subsystem of 566.7 (emmamglass/ProbioticsAndWomensHealth), a genome-scale metabolic model of Pseudescherichia vulneris: 6 reactions and 14 genes.
The model file names no subsystems; reactions are grouped by the subsystem or pathway that their identifiers have in BiGG, VMH, KEGG or MetaCyc, so a group may be only a fragment of its pathway.
Gene identifiers with a prefix, such as csi:P262_04858, appear to be sequence matches in KEGG and can belong to other species.

1. ATP:carbamate phosphotransferase, EC 2.7.2.2
   Carbamate + ATP ⇌ ADP + Carbamoylphosphate  (cytosol)
   Genes: csi:P262_04858 or kmi:VW41_20890 or caf:AL524_22290 or haxi:HAALTHF_04080n

2. ethylnitronate:oxygen 2-oxidoreductase (nitrite-forming), EC 1.13.12.16
   Ethylnitronate + O2 + H+ + FMNH2 ⇌ H2O + FMN + Acetaldehyde + Nitrite  (cytosol)
   Genes: pag:PLES_07251 or amij:EQM06_11510 or bao:BAMF_2926

3. ammonium-hydroxide:NADP+ oxidoreductase, EC 1.7.1.4
   3 NADH + 4 H+ + Nitrite → NH4OH + H2O + 3 NAD  (cytosol)
   Genes: sagq:EP23_07690 or sbv:N643_15290 or kin:AB182_27525 or raq:Rahaq2_2234

4. Nitrile aminohydrolase, EC 3.5.5.1, 3.5.5.2, 3.5.5.5
   R-CN + 2 H2O ⇌ NH3 + Carboxylic acid  (cytosol)
   Genes: swi:Swit_2469

5. Hydroxylamine Reductase (Nadh), EC 1.7.1.10, 1.7.99.1
   Hydroxylamine + NADH + 2 H+ → H2O + NAD + NH3  (cytosol)
   Genes: ree:electrica_03411

6. reduced ferredoxin:dinitrogen oxidoreductase (ATP-hydrolysing), EC 1.18.6.1
   N2 + 16 H2O + 16 ATP + 8 Reducedferredoxin ⇌ 16 ADP + 16 Phosphate + 2 NH3 + 6 H+ + 8 Oxidizedferredoxin + H2  (cytosol)
   Genes: dku:Desku_2205

Genes: csi:P262_04858, kmi:VW41_20890, caf:AL524_22290, haxi:HAALTHF_04080n, sagq:EP23_07690, sbv:N643_15290, kin:AB182_27525, raq:Rahaq2_2234, pag:PLES_07251, amij:EQM06_11510, bao:BAMF_2926, swi:Swit_2469, ree:electrica_03411, dku:Desku_2205

Subsystem: Nitrogen metabolism